# Biosynthesis of secondary metabolites - Equus caballus (horse) (part 1 of 3)
KEGG pathway ecb01110
Organism: Equus caballus (horse) (Eukaryotes > Animals > Mammals > Perissodactyla)
Projected from a reference pathway through KEGG orthologs, so not all of it need apply to this organism.
Class: Pathway map

Heme biosynthesis, animals and fungi, glycine => heme (module M00868, complete in this genome)
(1) Glycine <=> 5-Aminolevulinate. Succinyl-CoA + Glycine <=> 5-Aminolevulinate + CoA + CO2 (R00830, EC 2.3.1.37). Catalysed by 5-aminolevulinate synthase: ALAS1 (100060491), ALAS2 (100060580).
(2) 5-Aminolevulinate <=> Porphobilinogen. 2 5-Aminolevulinate <=> Porphobilinogen + 2 H2O (R00036, EC 4.2.1.24). Catalysed by porphobilinogen synthase: ALAD (100052763).
(3) Porphobilinogen <=> Hydroxymethylbilane. 4 Porphobilinogen + H2O <=> Hydroxymethylbilane + 4 Ammonia (R00084, EC 2.5.1.61). Catalysed by hydroxymethylbilane synthase: HMBS (100071339).
(4) Hydroxymethylbilane <=> Uroporphyrinogen III. Hydroxymethylbilane <=> Uroporphyrinogen III + H2O (R03165, EC 4.2.1.75). Catalysed by uroporphyrinogen-III synthase: UROS (100056401).
(5) Uroporphyrinogen III <=> Coproporphyrinogen III. Uroporphyrinogen III <=> Coproporphyrinogen III + 4 CO2 (R03197, EC 4.1.1.37). Catalysed by uroporphyrinogen decarboxylase: UROD (100052651).
(6) Coproporphyrinogen III <=> Protoporphyrinogen IX. Coproporphyrinogen III + Oxygen <=> Protoporphyrinogen IX + 2 CO2 + 2 H2O (R03220, EC 1.3.3.3). Catalysed by coproporphyrinogen III oxidase: CPOX (100072394).
(7) Protoporphyrinogen IX <=> Protoporphyrin. Protoporphyrinogen IX + 3 Oxygen <=> Protoporphyrin + 3 Hydrogen peroxide (R03222, EC 1.3.3.4). Catalysed by protoporphyrinogen/coproporphyrinogen III oxidase: PPOX (100066168).
(8) Protoporphyrin <=> Heme. Protoporphyrin + Fe2+ <=> Heme + 2 H+ (R00310, EC 4.98.1.1). Catalysed by protoporphyrin/coproporphyrin ferrochelatase: FECH (100054014).

C5 isoprenoid biosynthesis, mevalonate pathway (module M00095, complete in this genome)
(1) Acetyl-CoA <=> Acetoacetyl-CoA. 2 Acetyl-CoA <=> CoA + Acetoacetyl-CoA (R00238, EC 2.3.1.16, 2.3.1.9). Catalysed by acetyl-CoA C-acetyltransferase: ACAT2 (100058892), ACAT1 (100069718); acetyl-CoA acyltransferase 2: ACAA2 (100069345); acetyl-CoA acyltransferase: HADHB (100071371); acetyl-CoA acyltransferase 1: ACAA1 (100050082).
(2) Acetoacetyl-CoA + Acetyl-CoA <=> (S)-3-Hydroxy-3-methylglutaryl-CoA. (S)-3-Hydroxy-3-methylglutaryl-CoA + CoA <=> Acetyl-CoA + H2O + Acetoacetyl-CoA (R01978, EC 2.3.3.10). Catalysed by hydroxymethylglutaryl-CoA synthase: HMGCS2 (100059971), HMGCS1 (100065037).
(3) (S)-3-Hydroxy-3-methylglutaryl-CoA <=> (R)-Mevalonate. (R)-Mevalonate + CoA + 2 NADP+ <=> (S)-3-Hydroxy-3-methylglutaryl-CoA + 2 NADPH + 2 H+ (R02082, EC 1.1.1.34). Catalysed by hydroxymethylglutaryl-CoA reductase (NADPH): HMGCR (100065577).
(4) (R)-Mevalonate <=> (R)-5-Phosphomevalonate. ATP + (R)-Mevalonate <=> ADP + (R)-5-Phosphomevalonate (R02245, EC 2.7.1.36). Catalysed by mevalonate kinase: MVK (100066619).
(5) (R)-5-Phosphomevalonate <=> (R)-5-Diphosphomevalonate. ATP + (R)-5-Phosphomevalonate <=> ADP + (R)-5-Diphosphomevalonate (R03245, EC 2.7.4.2). Catalysed by phosphomevalonate kinase: PMVK (100062963).
(6) (R)-5-Diphosphomevalonate <=> Isopentenyl diphosphate. ATP + (R)-5-Diphosphomevalonate <=> ADP + Orthophosphate + Isopentenyl diphosphate + CO2 (R01121, EC 4.1.1.33). Catalysed by diphosphomevalonate decarboxylase: MVD (100049914).
(7) Isopentenyl diphosphate <=> Dimethylallyl diphosphate (R01123, EC 5.3.3.2). Catalysed by isopentenyl-diphosphate Delta-isomerase: IDI1 (100630801).

C10-C20 isoprenoid biosynthesis, non-plant eukaryotes (module M00367, complete in this genome)
(1) Dimethylallyl diphosphate + Isopentenyl diphosphate <=> Geranyl diphosphate. Dimethylallyl diphosphate + Isopentenyl diphosphate <=> Diphosphate + Geranyl diphosphate (R01658, EC 2.5.1.1). Catalysed by farnesyl diphosphate synthase: FDPS (100063641); geranylgeranyl diphosphate synthase, type III: GGPS1 (100050954).
(2) Geranyl diphosphate + Isopentenyl diphosphate <=> trans,trans-Farnesyl diphosphate. Geranyl diphosphate + Isopentenyl diphosphate <=> Diphosphate + trans,trans-Farnesyl diphosphate (R02003, EC 2.5.1.10). Catalysed by farnesyl diphosphate synthase: FDPS; geranylgeranyl diphosphate synthase, type III: GGPS1.
(3) trans,trans-Farnesyl diphosphate + Isopentenyl diphosphate <=> Geranylgeranyl diphosphate. trans,trans-Farnesyl diphosphate + Isopentenyl diphosphate <=> Diphosphate + Geranylgeranyl diphosphate (R02061, EC 2.5.1.29). Catalysed by geranylgeranyl diphosphate synthase, type III: GGPS1.

Ergocalciferol biosynthesis, FPP => ergosterol/ergocalciferol (module M00102, partly present)
(1) trans,trans-Farnesyl diphosphate <=> Presqualene diphosphate. 2 trans,trans-Farnesyl diphosphate <=> Diphosphate + Presqualene diphosphate (R00702, EC 2.5.1.21). Catalysed by farnesyl-diphosphate farnesyltransferase: FDFT1 (100060929).
(2) Presqualene diphosphate <=> Squalene. Presqualene diphosphate + NADPH + H+ <=> Diphosphate + Squalene + NADP+ (R02872, EC 2.5.1.21). Catalysed by farnesyl-diphosphate farnesyltransferase: FDFT1.
(3) Squalene <=> (S)-2,3-Epoxysqualene. Squalene + Oxygen + [Reduced NADPH---hemoprotein reductase] <=> (S)-2,3-Epoxysqualene + [Oxidized NADPH---hemoprotein reductase] + H2O (R02874, EC 1.14.14.17). Catalysed by squalene monooxygenase: SQLE (100067615).
(4) (S)-2,3-Epoxysqualene <=> Lanosterol (R03199, EC 5.4.99.7). Catalysed by lanosterol synthase: LSS (100055292).
(5) Lanosterol <=> 4,4-Dimethyl-5alpha-cholesta-8,14,24-trien-3beta-ol. Lanosterol + 3 [Reduced NADPH---hemoprotein reductase] + 3 Oxygen <=> 4,4-Dimethyl-5alpha-cholesta-8,14,24-trien-3beta-ol + Formate + 3 [Oxidized NADPH---hemoprotein reductase] + 4 H2O (R05640, EC 1.14.14.154). Catalysed by sterol 14alpha-demethylase: CYP51A1 (100050921).
(6) 4,4-Dimethyl-5alpha-cholesta-8,14,24-trien-3beta-ol <=> 14-Demethyllanosterol. 14-Demethyllanosterol + NADP+ <=> 4,4-Dimethyl-5alpha-cholesta-8,14,24-trien-3beta-ol + NADPH + H+ (R05639, EC 1.3.1.70). Catalysed by Delta14-sterol reductase: TM7SF2 (100056588); Delta14-sterol reductase (lamin-B receptor): LBR (100056997).
(7) 14-Demethyllanosterol <=> 4alpha-Methylzymosterol-4-carboxylate. 14-Demethyllanosterol + 6 Ferrocytochrome b5 + 3 Oxygen + 6 H+ <=> 4alpha-Methylzymosterol-4-carboxylate + 6 Ferricytochrome b5 + 4 H2O (R07509, EC 1.14.18.9). Catalysed by methylsterol monooxygenase: MSMO1 (100061552).
(8) 4alpha-Methylzymosterol-4-carboxylate <=> 3-Keto-4-methylzymosterol. 4alpha-Methylzymosterol-4-carboxylate + NADP+ <=> 3-Keto-4-methylzymosterol + NADPH + H+ + CO2 (R07494, EC 1.1.1.170). Catalysed by sterol-4alpha-carboxylate 3-dehydrogenase (decarboxylating): NSDHL (100063648).
(9) 3-Keto-4-methylzymosterol <=> 4alpha-Methylzymosterol. 3-Keto-4-methylzymosterol + NADPH + H+ <=> 4alpha-Methylzymosterol + NADP+ (R07495, EC 1.1.1.270). Catalysed by 17beta-estradiol 17-dehydrogenase / 3beta-hydroxysteroid 3-dehydrogenase: HSD17B7 (100059061).
(10) 4alpha-Methylzymosterol <=> 4alpha-Carboxy-5alpha-cholesta-8,24-dien-3beta-ol. 4alpha-Methylzymosterol + 6 Ferrocytochrome b5 + 3 Oxygen + 6 H+ <=> 4alpha-Carboxy-5alpha-cholesta-8,24-dien-3beta-ol + 6 Ferricytochrome b5 + 4 H2O (R12403, EC 1.14.18.9). Catalysed by methylsterol monooxygenase: MSMO1.
(11) 4alpha-Carboxy-5alpha-cholesta-8,24-dien-3beta-ol <=> Zymosterone. 4alpha-Carboxy-5alpha-cholesta-8,24-dien-3beta-ol + NADP+ <=> Zymosterone + NADPH + H+ + CO2 (R12404, EC 1.1.1.170). Catalysed by sterol-4alpha-carboxylate 3-dehydrogenase (decarboxylating): NSDHL.
(12) Zymosterone <=> Zymosterol. Zymosterone + NADPH + H+ <=> Zymosterol + NADP+ (R12405, EC 1.1.1.270). Catalysed by 17beta-estradiol 17-dehydrogenase / 3beta-hydroxysteroid 3-dehydrogenase: HSD17B7.
(13) Zymosterol <=> Fecosterol. Reaction R04427. No gene is listed for this step.
(14) Fecosterol => Episterol. Reaction R07497. No gene is listed for this step.
(15) Episterol <=> 5-Dehydroepisterol. Episterol + 2 Ferrocytochrome b5 + Oxygen + 2 H+ <=> 5-Dehydroepisterol + 2 Ferricytochrome b5 + 2 H2O (R07491, EC 1.14.19.20). Catalysed by Delta7-sterol 5-desaturase: SC5D (100063543).
(16) 5-Dehydroepisterol <=> Ergosta-5,7,22,24(28)-tetraen-3beta-ol. Reaction R07506. No gene is listed for this step.
(17) Ergosta-5,7,22,24(28)-tetraen-3beta-ol <=> Ergosterol. Reaction R05641. No gene is listed for this step.
(18) Ergosterol => Vitamin D2. Ergosterol + hn <=> Vitamin D2 (R03677). Non-enzymatic.

Photorespiration (module M00532, partly present)
(1) D-Ribulose 1,5-bisphosphate <=> 2-Phosphoglycolate + 3-Phospho-D-glycerate. Reaction R03140. No gene is listed for this step.
(2) 2-Phosphoglycolate <=> Glycolate. 2-Phosphoglycolate + H2O <=> Glycolate + Orthophosphate (R01334, EC 3.1.3.18). Catalysed by phosphoglycolate phosphatase: PGP (106781564).
(3) Glycolate + Oxygen <=> Glyoxylate + Hydrogen peroxide (R00475, EC 1.1.3.15). Catalysed by (S)-2-hydroxy-acid oxidase: HAO1 (100051628), HAO2 (100066884).
(4) Hydrogen peroxide <=> Oxygen. 2 Hydrogen peroxide <=> Oxygen + 2 H2O (R00009, EC 1.11.1.6). Catalysed by catalase: CAT (100060647).
(5) From the product of step 3: Glyoxylate + L-Glutamate <=> 2-Oxoglutarate + Glycine. Glycine + 2-Oxoglutarate <=> Glyoxylate + L-Glutamate (R00372, EC 2.6.1.44). Catalysed by alanine-glyoxylate transaminase / (R)-3-amino-2-methylpropionate-pyruvate transaminase: AGXT2 (100053849); alanine-glyoxylate transaminase / serine-glyoxylate transaminase / serine-pyruvate transaminase: AGXT (100067459).
Alternative to step 5: Glyoxylate => Glycine. L-Alanine + Glyoxylate <=> Pyruvate + Glycine (R00369, EC 2.6.1.44). Catalysed by alanine-glyoxylate transaminase / (R)-3-amino-2-methylpropionate-pyruvate transaminase: AGXT2; alanine-glyoxylate transaminase / serine-glyoxylate transaminase / serine-pyruvate transaminase: AGXT.
(6) Glycine <=> L-Serine. 5,10-Methylenetetrahydrofolate + Glycine + H2O <=> Tetrahydrofolate + L-Serine (R00945, EC 2.1.2.1). Catalysed by glycine hydroxymethyltransferase: SHMT2 (100050119), SHMT1 (100051522).
(7) L-Serine + Glyoxylate <=> Hydroxypyruvate + Glycine (R00588, EC 2.6.1.45). Catalysed by alanine-glyoxylate transaminase / serine-glyoxylate transaminase / serine-pyruvate transaminase: AGXT.
(8) Hydroxypyruvate <=> D-Glycerate. D-Glycerate + NAD+ <=> Hydroxypyruvate + NADH + H+ (R01388, EC 1.1.1.81). Catalysed by glyoxylate/hydroxypyruvate reductase: GRHPR (100066566). Alternatively: D-Glycerate + NADP+ <=> Hydroxypyruvate + NADPH + H+ (R01392, EC 1.1.1.79, 1.1.1.81). Catalysed by glyoxylate/hydroxypyruvate reductase: GRHPR.
(9) D-Glycerate <=> 3-Phospho-D-glycerate. Reaction R01514. No gene is listed for this step.
(10) From the product of step 7: Glycine <=> Ammonia. Glycine + Tetrahydrofolate + NAD+ <=> 5,10-Methylenetetrahydrofolate + Ammonia + CO2 + NADH + H+ (R01221, EC 1.4.1.27). Catalysed by glycine cleavage system P protein (glycine dehydrogenase): GLDC (100060355); dihydrolipoyl dehydrogenase: DLD (100050920); glycine cleavage system T protein (aminomethyltransferase): AMT (100053253); glycine cleavage system H protein: GCSH (100629755).

Ornithine-ammonia cycle (module M00978, partly present)
(1) Ammonia <=> L-Glutamine. ATP + L-Glutamate + Ammonia <=> ADP + Orthophosphate + L-Glutamine (R00253, EC 6.3.1.2). Catalysed by glutamine synthetase: GLUL (100054716).
(2) L-Glutamine <=> Carbamoyl phosphate. 2 ATP + L-Glutamine + HCO3- + H2O <=> 2 ADP + Orthophosphate + L-Glutamate + Carbamoyl phosphate (R00575, EC 6.3.5.5). Catalysed by carbamoyl-phosphate synthase / aspartate carbamoyltransferase / dihydroorotase: CAD (100055366).
(3) Carbamoyl phosphate <=> L-Citrulline. Carbamoyl phosphate + L-Ornithine <=> Orthophosphate + L-Citrulline (R01398, EC 2.1.3.3). Catalysed by ornithine carbamoyltransferase: OTC (100050268).
(4) L-Citrulline <=> N-(L-Arginino)succinate. ATP + L-Citrulline + L-Aspartate <=> AMP + Diphosphate + N-(L-Arginino)succinate (R01954, EC 6.3.4.5). Catalysed by argininosuccinate synthase: ASS1 (100069776).
(5) N-(L-Arginino)succinate <=> L-Arginine. N-(L-Arginino)succinate <=> Fumarate + L-Arginine (R01086, EC 4.3.2.1). Catalysed by argininosuccinate lyase: ASL (100060801).
(6) L-Arginine <=> CO2 + Ammonia. Reaction R13308. No gene is listed for this step.

Glyoxylate cycle (module M00012, partly present)
(1) Acetyl-CoA + Oxaloacetate <=> Citrate. Citrate + CoA <=> Acetyl-CoA + H2O + Oxaloacetate (R00351, EC 2.3.3.1). Catalysed by citrate synthase: CS (100052279).
(2) Citrate <=> cis-Aconitate. Citrate <=> cis-Aconitate + H2O (R01325, EC 4.2.1.3). Catalysed by aconitate hydratase: ACO2 (100055803), ACO1 (100067866).
(3) cis-Aconitate <=> Isocitrate. Isocitrate <=> cis-Aconitate + H2O (R01900, EC 4.2.1.3). Catalysed by aconitate hydratase: ACO2, ACO1.
(4) Isocitrate <=> Glyoxylate. Reaction R00479. No gene is listed for this step.
(5) Acetyl-CoA + Glyoxylate => (S)-Malate. Reaction R00472 or R00473 then R10612. No gene is listed for this step.
(6) (S)-Malate <=> Oxaloacetate. (S)-Malate + NAD+ <=> Oxaloacetate + NADH + H+ (R00342, EC 1.1.1.37). Catalysed by malate dehydrogenase: MDH1 (100051612); malate dehydrogenase: MDH2 (100061046).

Further reactions
Obtusifoliol <=> 4alpha-Methyl-5alpha-ergosta-8,14,24(28)-trien-3beta-ol. Obtusifoliol + 3 [Reduced NADPH---hemoprotein reductase] + 3 Oxygen <=> 4alpha-Methyl-5alpha-ergosta-8,14,24(28)-trien-3beta-ol + Formate + 3 [Oxidized NADPH---hemoprotein reductase] + 4 H2O (R05731, EC 1.14.14.154). Catalysed by sterol 14alpha-demethylase: CYP51A1.
4alpha-Methyl-5alpha-ergosta-8,14,24(28)-trien-3beta-ol <=> 4alpha-Methylfecosterol. 4alpha-Methyl-5alpha-ergosta-8,14,24(28)-trien-3beta-ol + NADPH + H+ <=> 4alpha-Methylfecosterol + NADP+ (R07483, EC 1.3.1.70). Catalysed by Delta14-sterol reductase: TM7SF2.
4alpha-Methylfecosterol <=> 24-Methylenelophenol (R07484, EC 5.3.3.5). Catalysed by cholestenol Delta-isomerase: EBP (100051672).
Delta7-Avenasterol <=> 5-Dehydroavenasterol. Delta7-Avenasterol + 2 Ferrocytochrome b5 + Oxygen + 2 H+ <=> 5-Dehydroavenasterol + 2 Ferricytochrome b5 + 2 H2O (R07486, EC 1.14.19.20). Catalysed by Delta7-sterol 5-desaturase: SC5D.
5-Dehydroavenasterol <=> Isofucosterol (R07487, EC 1.3.1.21). Catalysed by 7-dehydrocholesterol reductase: DHCR7 (100061433).
Isofucosterol <=> beta-Sitosterol. Isofucosterol + NADPH + H+ <=> beta-Sitosterol + NADP+ (R07488, EC 1.3.1.-). Catalysed by Delta24-sterol reductase: DHCR24 (100034055).
5-Dehydroepisterol <=> 24-Methylenecholesterol (R07492, EC 1.3.1.21). Catalysed by 7-dehydrocholesterol reductase: DHCR7.
24-Methylenecholesterol <=> Campesterol. 24-Methylenecholesterol + NADPH + H+ <=> Campesterol + NADP+ (R07493, EC 1.3.1.-). Catalysed by Delta24-sterol reductase: DHCR24.
OPC8-CoA <=> trans-2-Enoyl-OPC8-CoA. OPC8-CoA + FAD <=> trans-2-Enoyl-OPC8-CoA + FADH2 (R07888, EC 1.3.3.6). Catalysed by acyl-CoA oxidase: ACOX1 (100051466), ACOX3 (100056690).
3-Oxo-OPC8-CoA <=> OPC6-CoA. OPC6-CoA + Acetyl-CoA <=> CoA + 3-Oxo-OPC8-CoA (R07891, EC 2.3.1.16). Catalysed by acetyl-CoA acyltransferase 1: ACAA1.
OPC6-CoA <=> trans-2-Enoyl-OPC6-CoA. OPC6-CoA + FAD <=> trans-2-Enoyl-OPC6-CoA + FADH2 (R07892, EC 1.3.3.6). Catalysed by acyl-CoA oxidase: ACOX1, ACOX3.
3-Oxo-OPC6-CoA <=> OPC4-CoA. OPC4-CoA + Acetyl-CoA <=> CoA + 3-Oxo-OPC6-CoA (R07895, EC 2.3.1.16). Catalysed by acetyl-CoA acyltransferase 1: ACAA1.
OPC4-CoA <=> trans-2-Enoyl-OPC4-CoA. OPC4-CoA + FAD <=> trans-2-Enoyl-OPC4-CoA + FADH2 (R07896, EC 1.3.3.6). Catalysed by acyl-CoA oxidase: ACOX1, ACOX3.
3-Oxo-OPC4-CoA <=> (+)-7-Isojasmonic acid CoA. (+)-7-Isojasmonic acid CoA + Acetyl-CoA <=> CoA + 3-Oxo-OPC4-CoA (R07899, EC 2.3.1.16). Catalysed by acetyl-CoA acyltransferase 1: ACAA1.
3-Methyl-2-oxobutanoic acid <=> L-Valine. L-Valine + 2-Oxoglutarate <=> 3-Methyl-2-oxobutanoic acid + L-Glutamate (R01214, EC 2.6.1.42). Catalysed by branched-chain amino acid aminotransferase: BCAT2 (100051237), BCAT1 (100068713).
(S)-3-Methyl-2-oxopentanoic acid <=> L-Isoleucine. L-Isoleucine + 2-Oxoglutarate <=> (S)-3-Methyl-2-oxopentanoic acid + L-Glutamate (R02199, EC 2.6.1.42). Catalysed by branched-chain amino acid aminotransferase: BCAT2, BCAT1.
L-Glutamate <=> L-Glutamyl-tRNA(Glu). tRNA(Glu) + L-Glutamate + ATP <=> L-Glutamyl-tRNA(Glu) + Diphosphate + AMP (R05578, EC 6.1.1.17). Catalysed by glutamyl-tRNA synthetase: EARS2 (100069049); bifunctional glutamyl/prolyl-tRNA synthetase: EPRS1 (100050245).
Riboflavin <=> FMN. ATP + Riboflavin <=> ADP + FMN (R00549, EC 2.7.1.26). Catalysed by riboflavin kinase: 100063011, RFK (100063662), 100630716.
FMN <=> FAD. ATP + FMN <=> Diphosphate + FAD (R00161, EC 2.7.7.2). Catalysed by FAD synthetase: FLAD1 (100063090).
4-Hydroxybenzoate + all-trans-Polyprenyl diphosphate <=> 4-Hydroxy-3-polyprenylbenzoate. all-trans-Polyprenyl diphosphate + 4-Hydroxybenzoate <=> 4-Hydroxy-3-polyprenylbenzoate + Diphosphate (R05000, EC 2.5.1.39). Catalysed by 4-hydroxybenzoate polyprenyltransferase: COQ2 (100061199).
2-Methoxy-6-all-trans-polyprenyl-1,4-benzoquinol <=> 5-Methoxy-2-methyl-3-(all-trans-polyprenyl)benzene-1,4-diol. S-Adenosyl-L-methionine + 2-Methoxy-6-all-trans-polyprenyl-1,4-benzoquinol <=> S-Adenosyl-L-homocysteine + 5-Methoxy-2-methyl-3-(all-trans-polyprenyl)benzene-1,4-diol (R09737, EC 2.1.1.201). Catalysed by 2-methoxy-6-polyprenyl-1,4-benzoquinol methylase: COQ5 (100053127).
5-Methoxy-2-methyl-3-(all-trans-polyprenyl)benzene-1,4-diol <=> 3-Demethylubiquinol. 5-Methoxy-2-methyl-3-(all-trans-polyprenyl)benzene-1,4-diol + Reduced acceptor + Oxygen <=> 3-Demethylubiquinol + Acceptor + H2O (R12067, EC 1.14.99.60). Catalysed by 3-demethoxyubiquinol 3-hydroxylase: COQ7 (100050077).
D-Fructose 6-phosphate <=> D-Mannose 6-phosphate. D-Mannose 6-phosphate <=> D-Fructose 6-phosphate (R00772, EC 5.3.1.8). Catalysed by mannose-6-phosphate isomerase: MPI (100062077).
D-Mannose 6-phosphate <=> D-Mannose 1-phosphate (R01818, EC 5.4.2.8). Catalysed by phosphomannomutase: PMM1 (100055891), PMM2 (100057523).
D-Mannose 1-phosphate <=> GDP-mannose. GTP + D-Mannose 1-phosphate <=> Diphosphate + GDP-mannose (R00885, EC 2.7.7.13). Catalysed by mannose-1-phosphate guanylyltransferase: GMPPA (100059471), GMPPB (100062712).
L-Galactose <=> L-Galactono-1,4-lactone. L-Galactose + NAD+ <=> L-Galactono-1,4-lactone + NADH + H+ (R07675, EC 1.1.1.122). Catalysed by D-threo-aldose 1-dehydrogenase: HSD17B14 (100051311).
L-Methionine <=> S-Adenosyl-L-methionine. Orthophosphate + Diphosphate + S-Adenosyl-L-methionine <=> ATP + L-Methionine + H2O (R00177, EC 2.5.1.6). Catalysed by S-adenosylmethionine synthetase: MAT1A (100052797), MAT2B (100059454), MAT2A (100067333).
L-Tryptophan <=> Tryptamine. L-Tryptophan <=> Tryptamine + CO2 (R00685, EC 4.1.1.105, 4.1.1.28). Catalysed by aromatic-L-amino-acid/L-tryptophan decarboxylase: DDC (100052557).
Amylose <=> Starch (R02110, EC 2.4.1.18). Catalysed by 1,4-alpha-glucan branching enzyme: GBE1 (100034152).
L-Aspartate <=> beta-Alanine. L-Aspartate <=> beta-Alanine + CO2 (R00489, EC 4.1.1.11, 4.1.1.15). Catalysed by glutamate decarboxylase: GAD1 (100052860), GAD2 (100055419), 100055638, GAD2 (111772328); sulfinoalanine decarboxylase / aspartate 1-decarboxylase: GADL1 (100057562), CSAD (100061989).
dTDP-glucose <=> dTDP-4-oxo-6-deoxy-D-glucose. dTDP-glucose <=> dTDP-4-oxo-6-deoxy-D-glucose + H2O (R06513, EC 4.2.1.46). Catalysed by dTDP-glucose 4,6-dehydratase: TGDS (100058960).
Phenylpyruvate <=> L-Phenylalanine. L-Phenylalanine + 2-Oxoglutarate <=> Phenylpyruvate + L-Glutamate (R00694, EC 2.6.1.1, 2.6.1.5). Catalysed by tyrosine aminotransferase: TAT (100068116); aspartate aminotransferase, cytoplasmic: GOT1L1 (100059580), GOT1 (100060793); aspartate aminotransferase, mitochondrial: GOT2 (100052607).
24-Methylenecholesterol <=> 24-epi-Campesterol. 24-Methylenecholesterol + NADPH + H+ <=> 24-epi-Campesterol + NADP+ (R11096, EC 1.3.1.-). Catalysed by Delta24-sterol reductase: DHCR24.
trans,trans-Farnesyl diphosphate <=> ditrans,polycis-Polyprenyl diphosphate. trans,trans-Farnesyl diphosphate + n Isopentenyl diphosphate <=> ditrans,polycis-Polyprenyl diphosphate + n Diphosphate (R05556, EC 2.5.1.87). Catalysed by ditrans,polycis-polyprenyl diphosphate synthase: DHDDS (100057242); dehydrodolichyl diphosphate syntase complex subunit NUS1: NUS1 (100067138).
trans,trans-Farnesyl diphosphate <=> all-trans-Decaprenyl diphosphate. trans,trans-Farnesyl diphosphate + 7 Isopentenyl diphosphate <=> all-trans-Decaprenyl diphosphate + 7 Diphosphate (R09249, EC 2.5.1.91). Catalysed by decaprenyl-diphosphate synthase subunit 1: PDSS1 (100065489); decaprenyl-diphosphate synthase subunit 2: PDSS2 (100072062).
trans,trans-Farnesyl diphosphate <=> S-Farnesyl protein. trans,trans-Farnesyl diphosphate + Protein-cysteine <=> S-Farnesyl protein + Diphosphate (R09844, EC 2.5.1.58). Catalysed by protein farnesyltransferase subunit beta: FNTB (100052486); protein farnesyltransferase/geranylgeranyltransferase type-1 subunit alpha: FNTA (100053704).
S-Farnesyl protein <=> Protein C-terminal S-farnesyl-L-cysteine. S-Farnesyl protein + H2O <=> Protein C-terminal S-farnesyl-L-cysteine + Peptide (R09845, EC 3.4.24.84). Catalysed by STE24 endopeptidase: ZMPSTE24 (100053993); intramembrane prenyl-peptidase: RCE1 (100052803).
Protein C-terminal S-farnesyl-L-cysteine <=> Protein C-terminal S-farnesyl-L-cysteine methyl ester. S-Adenosyl-L-methionine + Protein C-terminal S-farnesyl-L-cysteine <=> S-Adenosyl-L-homocysteine + Protein C-terminal S-farnesyl-L-cysteine methyl ester (R04496, EC 2.1.1.100). Catalysed by protein-S-isoprenylcysteine O-methyltransferase: ICMT (100059680).
Farnesylcysteine <=> 2-trans,6-trans-Farnesal. Farnesylcysteine + Oxygen + H2O <=> 2-trans,6-trans-Farnesal + L-Cysteine + Hydrogen peroxide (R09562, EC 1.8.3.5, 1.8.3.6). Catalysed by prenylcysteine oxidase / farnesylcysteine lyase: PCYOX1 (100060594).
Lanosterol <=> 4,4-Dimethyl-5alpha-cholesta-8,14,24-trien-3beta-ol. Lanosterol + 6 Reduced ferredoxin + 6 H+ + 3 Oxygen <=> 4,4-Dimethyl-5alpha-cholesta-8,14,24-trien-3beta-ol + Formate + 6 Oxidized ferredoxin + 4 H2O (R12323, EC 1.14.15.36). Catalysed by sterol 14alpha-demethylase: CYP51A1.
Zymosterol <=> 5alpha-Cholest-8-en-3beta-ol. Zymosterol + NADPH + H+ <=> 5alpha-Cholest-8-en-3beta-ol + NADP+ (R07498, EC 1.3.1.72). Catalysed by Delta24-sterol reductase: DHCR24.
Acyl-carrier protein + Malonyl-CoA <=> Malonyl-[acyl-carrier protein]. Malonyl-CoA + Acyl-carrier protein <=> CoA + Malonyl-[acyl-carrier protein] (R01626, EC 2.3.1.39). Catalysed by [acyl-carrier-protein] S-malonyltransferase: MCAT (100071100).
Acetyl-CoA + Oxaloacetate <=> Citrate. ATP + Citrate + CoA <=> ADP + Orthophosphate + Acetyl-CoA + Oxaloacetate (R00352, EC 2.3.3.8). Catalysed by ATP citrate (pro-S)-lyase: ACLY (100053195).
Acetyl-CoA <=> Malonyl-CoA. ATP + Acetyl-CoA + HCO3- <=> ADP + Orthophosphate + Malonyl-CoA (R00742, EC 6.4.1.2). Catalysed by acetyl-CoA carboxylase / biotin carboxylase 2: ACACB (100066740); acetyl-CoA carboxylase / biotin carboxylase 1: ACACA (100071472).
Acetaldehyde <=> Acetate. Acetaldehyde + NAD+ + H2O <=> Acetate + NADH + H+ (R00710, EC 1.2.1.3). Catalysed by aldehyde dehydrogenase (NAD+): ALDH1B1 (100055111), ALDH16A1 (100055479), ALDH2 (100057622), ALDH3A2 (100073165); aldehyde dehydrogenase family 9 member A1: ALDH9A1 (100060577); aldehyde dehydrogenase family 7 member A1: ALDH7A1 (100063766).
Acetate <=> Acetyl-CoA. ATP + Acetate + CoA <=> AMP + Diphosphate + Acetyl-CoA (R00235, EC 6.2.1.1). Catalysed by acetyl-CoA synthetase: ACSS2 (100054562), ACSS1 (100057725).
Propanoyl-CoA + Acetyl-CoA <=> 2-Methylacetoacetyl-CoA. Propanoyl-CoA + Acetyl-CoA <=> CoA + 2-Methylacetoacetyl-CoA (R00927, EC 2.3.1.16). Catalysed by acetyl-CoA acyltransferase 2: ACAA2; acetyl-CoA acyltransferase: HADHB; acetyl-CoA acyltransferase 1: ACAA1.
cis-beta-D-Glucosyl-2-hydroxycinnamate <=> cis-2-Hydroxycinnamate. cis-beta-D-Glucosyl-2-hydroxycinnamate + H2O <=> cis-2-Hydroxycinnamate + D-Glucose (R04998, EC 3.2.1.21). Catalysed by beta-glucosidase: GBA3 (100067990).
Acetaldehyde <=> Acetate. Acetaldehyde + NADP+ + H2O <=> Acetate + NADPH + H+ (R00711, EC 1.2.1.5). Catalysed by aldehyde dehydrogenase (NAD(P)+): 100053296, ALDH3B1 (100053339), ALDH3A1 (100073157).
Very-long-chain acyl-CoA + Malonyl-CoA <=> Very-long-chain 3-oxoacyl-CoA. Very-long-chain acyl-CoA + Malonyl-CoA <=> Very-long-chain 3-oxoacyl-CoA + CO2 + CoA (R10825, EC 2.3.1.199). Catalysed by elongation of very long chain fatty acids protein 6: ELOVL6 (100072829); elongation of very long chain fatty acids protein 2: ELOVL2 (100063624); elongation of very long chain fatty acids protein 5: ELOVL5 (100069400); elongation of very long chain fatty acids protein 1: ELOVL1 (100053305); elongation of very long chain fatty acids protein 3: ELOVL3 (100060081); elongation of very long chain fatty acids protein 4: ELOVL4 (100069512); elongation of very long chain fatty acids protein 7: ELOVL7 (100051272).
Malonyl-CoA <=> Dodecanoyl-[acyl-carrier protein]. Malonyl-CoA + Acetyl-CoA <=> Dodecanoyl-[acyl-carrier protein] (R11671). Catalysed by [acyl-carrier-protein] S-malonyltransferase: MCAT.
4-Hydroxybenzoate + all-trans-Nonaprenyl diphosphate <=> 3-Nonaprenyl-4-hydroxybenzoate. all-trans-Nonaprenyl diphosphate + 4-Hydroxybenzoate <=> Diphosphate + 3-Nonaprenyl-4-hydroxybenzoate (R07273, EC 2.5.1.39). Catalysed by 4-hydroxybenzoate polyprenyltransferase: COQ2.
(9Z,12Z,15Z)-Octadecatrienoic acid <=> Stearidonic acid. (9Z,12Z,15Z)-Octadecatrienoic acid + Reduced acceptor + Oxygen <=> Stearidonic acid + Acceptor + 2 H2O (R07861, EC 1.14.19.-). Catalysed by acyl-CoA 6-desaturase (Delta-6 desaturase): FADS2 (100062709).
L-Aspartate <=> Oxaloacetate. L-Aspartate + 2-Oxoglutarate <=> Oxaloacetate + L-Glutamate (R00355, EC 2.6.1.1). Catalysed by aspartate aminotransferase, cytoplasmic: GOT1L1, GOT1; aspartate aminotransferase, mitochondrial: GOT2.
Pyruvate <=> Phosphoenolpyruvate. ATP + Pyruvate <=> ADP + Phosphoenolpyruvate (R00200, EC 2.7.1.40). Catalysed by pyruvate kinase: PKM (100063687); pyruvate kinase isozymes R/L: PKLR (100063608).
Pyruvate <=> Acetyl-CoA. Pyruvate + CoA + NAD+ <=> Acetyl-CoA + CO2 + NADH + H+ (R00209, EC 1.2.1.104). Catalysed by pyruvate dehydrogenase E1 component subunit alpha: PDHA1 (100051597), PDHA2 (100053606); pyruvate dehydrogenase E1 component subunit beta: PDHB (100050581); dihydrolipoyl dehydrogenase: DLD; pyruvate dehydrogenase E2 component (dihydrolipoyllysine-residue acetyltransferase): DLAT (100062027).
